One subsystem of Oxford Tomato Core Model (ljs1002/Shameer-et-al-Predicting-metabolism-during-growth-by-osmotic-cell-expansion), a genome-scale metabolic model of an organism or community that the file does not name: 3 reactions.

1. HOMOCYSMETB12-RXN:5-methyltetrahydrofolate--homocysteine S-methyltransferase, EC 2.1.1.13
   HOMO-CYS + 5-METHYL-THF -> L-Methionine + Tetrahydrofolate  (cytoplasm)

2. CYSTATHIONINE-BETA-LYASE-RXN:Cystathionine β-lyase, EC 4.4.1.8
   L-CYSTATHIONINE + H2O -> Pyruvate + NH3 + HOMO-CYS  (plastid)

3. HOMOCYSMETB12-RXN:5-methyltetrahydrofolate--homocysteine S-methyltransferase, EC 2.1.1.13
   5-METHYL-THF + HOMO-CYS -> Tetrahydrofolate + L-Methionine  (plastid)

Subsystem: methionine biosynthesis I